Riboflavin metabolism in Companilactobacillus crustorum
Subsystem of KBase model GCF_001951175.1, a genome-scale metabolic model of Companilactobacillus crustorum. It holds 9 reactions and 1 gene.
The model file names no subsystems; reactions are grouped by the subsystem or pathway that their identifiers have in BiGG, VMH, KEGG or MetaCyc, so a group may be only a fragment of its pathway.

- 3 H2O + GTP -> PPi + Formate + 3 H+ + 2,5-Diamino-6-(5'-phosphoribosylamino)-4-pyrimidineone in the cytosol. GTP 7,8-8,9-dihydrolase (diphosphate-forming) (EC 3.5.4.25), no gene assigned. KEGG R00425.
- H2O + H+ + 2,5-Diamino-6-(5'-phosphoribosylamino)-4-pyrimidineone -> NH3 + 5-Amino-6--5-phosphoribosylaminouracil in the cytosol. 2,5-Diamino-6-hydroxy-4-(5-phosphoribosylamino)-pyrimidine 2-aminohydrolase (EC 3.5.4.26), no gene assigned. KEGG R03459.
- NADPH + H+ + 5-Amino-6--5-phosphoribosylaminouracil -> NADP + 5-Amino-6--5-phosphoribitylaminouracil in the cytosol. 5-amino-6-(5-phosphoribitylamino)uracil:NADP+ 1'-oxidoreductase (EC 1.1.1.193), no gene assigned. KEGG R03458.
- H2O + 5-Amino-6--5-phosphoribitylaminouracil -> Phosphate + 4--1-D-Ribitylamino-5-aminouracil in the cytosol. pyrimidine phosphatase (EC 3.1.3.-, 3.1.3.104), no gene assigned. KEGG R07280.
- 4--1-D-Ribitylamino-5-aminouracil + 3-4-dihydroxy-2-butanone4-phosphate -> 2 H2O + Phosphate + H+ + 6-7-Dimethyl-8--1-D-ribityllumazine in the cytosol. 5-amino-6-(D-ribitylamino)uracil butanedionetransferase (EC 2.5.1.78), no gene assigned. KEGG R04457.
- H+ + 2 6-7-Dimethyl-8--1-D-ribityllumazine -> Riboflavin + 4--1-D-Ribitylamino-5-aminouracil in the cytosol. 6,7-Dimethyl-8-(1-D-ribityl)lumazine:6,7-dimethyl-8-(1-D-ribityl)lumazine 2,3-butanediyltransferase (EC 2.5.1.9), no gene assigned. KEGG R00066.
- ATP + Riboflavin <-> ADP + FMN + H+ in the cytosol. ATP:riboflavin 5'-phosphotransferase (EC 2.7.1.26), encoded by BI355_RS04605. KEGG R00549.
- ATP + FMN -> PPi + FAD in the cytosol. ATP:FMN adenylyltransferase (EC 2.7.7.2), encoded by BI355_RS04605. KEGG R00161.
- D-Ribulose5-phosphate -> Formate + H+ + 3-4-dihydroxy-2-butanone4-phosphate in the cytosol. D-ribulose 5-phosphate formate-lyase (L-3,4-dihydroxybutan-2-one 4-phosphate-forming) (EC 4.1.99.12), no gene assigned. KEGG R07281.